Organism: Saccharomyces cerevisiae
Category: Metabolic

Summary
The biosynthesis of cardiolipin (CL) begins in the endoplasmic reticulum. Glycerone phosphate interacts with an NADPH resulting in the release of NADP and glycerol 3-phosphate. Glycerol 3-phosphate reacts with glycerol-3-phosphate O-acyltransferase resulting in the release of 1-acyl-sn-glycerol 3-phosphate (lysophosphatidic acid or LysoPA). The resulting compound reacts with an acyl-CoA via lysophosphatidate acyltransferase, resulting in the release of a phosphatidic acid (PA or 1,2-diacyl-sn-glycerol 3-phosphate). Phosphatidic acid is transported to the mitochondrial outer membrane. Once in, it gets transported into the mitochondrial inner membrane. The phosphatidic acid reacts with cytidine triphosphate through a phosphatidate cytidyltransferase resulting in the release of a CDP-diacylglycerol (CDP-DG). The resulting compound reacts with a glycerol 3-phosphate through a CDP-diacylglycerol-glycerol-3-phosphate 3-phosphatidyltransferase resulting in the release of cytidine monophosphate and phosphatidylglycerophosphate (PGP). PGP reacts with phosphatidylglycerophosphatase GEP4 resulting in the release of phosphatidylglycerol (PG). PG reacts with a CDP-DG through a cardiolipin synthase resulting in the release of CL and cytidine monophosphate. Cardiolipin remodelling begins with the removal of an acyl chain to form 1-monolysocardiolipin (1-MLCL) via the lipase Cld1p. This is followed by the enzyme Taz1p transferring an acyl chain from a phospholipid (e.g. phosphatidylcholine) to reform cardiolipin.

Reactions
1. Hydrogen Ion + Glycerone phosphate + NADPH => NADP + Glycerol 3-phosphate
2. (2E)-Hexadecenoyl-CoA + Glycerol 3-phosphate => Coenzyme A + 1-palmitoylglycerol 3-phosphate; catalysed by Glycerol-3-phosphate O-acyltransferase (GPT2, SCT1)
3. Palmityl-CoA + 1-palmitoylglycerol 3-phosphate => Coenzyme A + PA(14:0/16:1(9Z)); catalysed by oleoyl-CoA: lysophosphatidate acyltransferase (LOA1, ALE1, TGL4, SLC1, TGL5)
4. Transport: PA(14:0/16:1(9Z)) [Mitochondrial Outer Membrane] => PA(14:0/16:1(9Z)) [Inner Membrane]; transporter: Ups1/Mdm35p heterodimer (UPS1, MDM35)
5. Transport: PA(14:0/16:1(9Z)) [Endoplasmic Reticulum] => PA(14:0/16:1(9Z)) [Mitochondrial Outer Membrane]; transporter: ERMES COMPLEX (MMM1, MDM12, MDM10, MDM34)
6. Cytidine triphosphate + Hydrogen Ion + PA(14:0/16:1(9Z)) => CDP-DG(14:0/16:1(9Z)) + Pyrophosphate; catalysed by Phosphatidate cytidylyltransferase (CDS1, TAM41); EC 2.7.7.41
7. CDP-DG(14:0/16:1(9Z)) + Glycerol 3-phosphate => Cytidine monophosphate + PGP(14:0/16:1(9Z)) + Hydrogen Ion; catalysed by CDP-diacylglycerol--glycerol-3-phosphate 3-phosphatidyltransferase (PGS1); EC 2.7.8.5
8. Water + PGP(14:0/16:1(9Z)) => PG(14:0/16:1(9Z)) + Phosphate; catalysed by Phosphatidylglycerophosphatase GEP4, mitochondrial (GEP4); EC 3.1.3.27
9. PG(14:0/16:1(9Z)) + CDP-DG(16:1(9Z)/16:1(9Z)) => Cytidine monophosphate + CL(14:0/16:1(9Z)/16:1(9Z)/16:1(9Z)) + Hydrogen Ion; catalysed by Cardiolipin synthase (CMP-forming) (CRD1); EC 2.7.8.41
10. CL(14:0/16:1(9Z)/16:1(9Z)/16:1(9Z)) => CL(14:0/16:1(9Z)/16:1(9Z)/16:1(9Z)) (the change is not specified)
11. CL(14:0/16:1(9Z)/16:1(9Z)/16:1(9Z)) => 1-MLCL(0:0/14:0/16:1(9Z)/16:1(9Z)); catalysed by lipase Cldp1 (CENPK1137D_3078)
12. 1-MLCL(0:0/14:0/16:1(9Z)/16:1(9Z)) => 2-MLCL(14:0/16:1(9Z)/16:1(9Z)/0:0)
13. 2-MLCL(14:0/16:1(9Z)/16:1(9Z)/0:0) => 2-MLCL(14:0/16:1(9Z)/16:1(9Z)/0:0) (the change is not specified)
14. 2-MLCL(14:0/16:1(9Z)/16:1(9Z)/0:0) => CL(14:0/16:1(9Z)/16:1(9Z)/16:1(9Z)); catalysed by transacylase Taz1p (CENPK1137D_1833)

Proteins
Glycerol-3-phosphate O-acyltransferase 2 (GPT2, P36148); Glycerol-3-phosphate O-acyltransferase 1 (SCT1, P32784); acyl-CoA:lyso-phospholipid acyltransferase (ALE1, Q08548); Probable 1-acyl-sn-glycerol-3-phosphate acyltransferase (SLC1, P33333); Lipase 4 (TGL4, P36165); Lysophosphatidic acid:oleoyl-CoA acyltransferase 1 (LOA1, Q06508); Lipase 5 (TGL5, Q12043); CDP-diacylglycerol--glycerol-3-phosphate 3-phosphatidyltransferase (PGS1, P25578); Phosphatidate cytidylyltransferase, mitochondrial (TAM41, P53230); Phosphatidylglycerophosphatase GEP4, mitochondrial (GEP4, P38812); Protein UPS1, mitochondrial (UPS1, Q05776); Mitochondrial distribution and morphology protein 34 (MDM34, P53083); Phosphatidate cytidylyltransferase (CDS1, P38221); Mitochondrial distribution and morphology protein 35 (MDM35, O60200); Maintenance of mitochondrial morphology protein 1 (MMM1, P41800); Mitochondrial distribution and morphology protein 10 (MDM10, P18409); Mitochondrial distribution and morphology protein 12 (MDM12, Q92328); Cardiolipin synthase (CMP-forming) (CRD1, Q07560); lipase Cldp1 (CENPK1137D_3078, N1P9W4); transacylase Taz1p (CENPK1137D_1833, N1NWI7)

Metabolites
(2E)-Hexadecenoyl-CoA; 1-MLCL(0:0/14:0/16:1(9Z)/16:1(9Z)); 1-palmitoylglycerol 3-phosphate; 2-MLCL(14:0/16:1(9Z)/16:1(9Z)/0:0); CDP-DG(14:0/16:1(9Z)); CDP-DG(16:1(9Z)/16:1(9Z)); CL(14:0/16:1(9Z)/16:1(9Z)/16:1(9Z)); Coenzyme A; Cytidine monophosphate; Cytidine triphosphate; Glycerol 3-phosphate; Glycerone phosphate; Hydrogen Ion; NADP; NADPH; PA(14:0/16:1(9Z)); PG(14:0/16:1(9Z)); PGP(14:0/16:1(9Z)); Palmityl-CoA; Phosphate; Pyrophosphate; Water

Pathway: Cardiolipin Biosynthesis CL(14:0/16:1(9Z)/16:1(9Z)/16:1(9Z)) (SMP0008306, PW009164)